One subsystem of 370_genome (pavan-kumar-s/community_modelling), a genome-scale metabolic model of an organism or community that the file does not name: 7 reactions and 5 genes.

1. L-Cysteine hydrogen-sulfide-lyase (deaminating; pyruvate-forming), EC 4.4.1.13, 4.4.1.6, 4.4.1.8
   H2O + L-Cysteine => Pyruvate + H+ + NH3 + H2S  (cytosol)
   Genes: NODE_1_139128_140270 or NODE_1_439669_440952 or NODE_2_220860_222071 or NODE_2_552949_554193 or NODE_2_63834_62668

2. L-Cystine L-Cysteine-lyase (deaminating), EC 4.4.1.13, 4.4.1.6, 4.4.1.8
   H2O + L-Cystine <=> Pyruvate + NH3 + Thiocysteine  (cytosol)
   Genes: NODE_1_139128_140270 or NODE_1_439669_440952 or NODE_2_220860_222071 or NODE_2_552949_554193 or NODE_2_63834_62668

3. Cystathionine L-homocysteine-lyase (deaminating), EC 4.4.1.13, 4.4.1.6, 4.4.1.8
   H2O + Cystathionine => Pyruvate + NH3 + Homocysteine  (cytosol)
   Genes: NODE_1_139128_140270 or NODE_1_439669_440952 or NODE_2_220860_222071 or NODE_2_552949_554193 or NODE_2_63834_62668

4. Selenocystathionine L-homocysteine-lyase (deaminating), EC 4.4.1.13, 4.4.1.6, 4.4.1.8
   H2O + Selenocystathionine => Pyruvate + NH3 + Selenohomocysteine  (cytosol)
   Genes: NODE_1_139128_140270 or NODE_1_439669_440952 or NODE_2_220860_222071 or NODE_2_552949_554193 or NODE_2_63834_62668

5. S-Alkyl-L-cysteine alkylthiol-lyase (deaminating), EC 4.4.1.13, 4.4.1.6, 4.4.1.8
   H+ + H2O + S-Alkyl-L-cysteine => Pyruvate + NH3 + Alkyl thiol  (cytosol)
   Genes: NODE_1_139128_140270 or NODE_1_439669_440952 or NODE_2_220860_222071 or NODE_2_552949_554193 or NODE_2_63834_62668

6. RS-CH2-CH(NH3+)COO- thiol-lyase (deaminating), EC 4.4.1.13, 4.4.1.6, 4.4.1.8
   H+ + H2O + S-Aryl-L-cysteine => Pyruvate + NH3 + RSH  (cytosol)
   Genes: NODE_1_139128_140270 or NODE_1_439669_440952 or NODE_2_220860_222071 or NODE_2_552949_554193 or NODE_2_63834_62668

7. L-cystathionine L-homocysteine-lyase (deaminating; pyruvate-forming), EC 4.4.1.13, 4.4.1.6, 4.4.1.8
   H2O + (2R)-2-azaniumyl-4-{[(2R)-2-azaniumyl-2-carboxylatoethyl]sulfanyl}butanoate => Pyruvate + NH3 + Homocysteine  (cytosol)
   Genes: NODE_1_139128_140270 or NODE_1_439669_440952 or NODE_2_220860_222071 or NODE_2_552949_554193 or NODE_2_63834_62668

Subsystem: glucosinolate biosynthesis from hexahomomethionine